One subsystem of SGB_008 (petemeng/metagenomics-best-practices), a genome-scale metabolic model of an organism or community that the file does not name: 6 reactions and 1 gene.
The model file names no subsystems; reactions are grouped by the subsystem or pathway that their identifiers have in BiGG, VMH, KEGG or MetaCyc, so a group may be only a fragment of its pathway.

- H2O + Cystathionine -> NH3 + L-Cysteine + 2-Oxobutyrate in the cytosol. L-cystathionine cysteine-lyase (deaminating; 2-oxobutanoate-forming) (EC 4.4.1.1), encoded by SGB_008__k141_26712_1.
- H2O + L-Cysteine -> H+ + NH3 + Pyruvate + H2S in the cytosol. L-Cysteine hydrogen-sulfide-lyase (deaminating; pyruvate-forming) (EC 4.4.1.1), encoded by SGB_008__k141_26712_1.
- H2O + L-Cystine <-> NH3 + Pyruvate + Thiocysteine in the cytosol. L-Cystine L-Cysteine-lyase (deaminating) (EC 4.4.1.1), encoded by SGB_008__k141_26712_1.
- H2O + Selenomethionine <-> NH3 + 2-Oxobutyrate + Methaneselenol in the cytosol. Selenomethionine methanethiol-lyase (deaminating) (EC 4.4.1.1), encoded by SGB_008__k141_26712_1.
- H2O + Selenocystathionine <-> NH3 + 2-Oxobutyrate + Selenocysteine in the cytosol. Selenocystathionine Lysteine-lyase (deaminating) (EC 4.4.1.1), encoded by SGB_008__k141_26712_1.
- H2O + 2-Aminobut-2-enoate -> NH3 + 2-Oxobutyrate in the cytosol. 2-Aminobut-2-enoate aminohydrolase (spontaneous) (EC 4.4.1.1), encoded by SGB_008__k141_26712_1.

Subsystem: L-cysteine biosynthesis III (from L-homocysteine)